One subsystem of B_producta (DriesClose/Validation-PaRMMoSaHN), a genome-scale metabolic model of an organism or community that the file does not name: 9 reactions and 4 genes.

1. 4-hydroxybenzaldehyde:NAD+ oxidoreductase, EC 1.2.1.64
   H2O + NAD + p-Hydroxybenzaldehyde <-> 2 H+ + NADH + 4-Hydroxybenzoate  (cytosol)
   Genes: OCPOBL_13455
   KEGG R01293; MetaNetX MNXR105209

2. Benzaldehyde:NAD+ oxidoreductase, EC 1.2.1.29
   H2O + NAD + Benzaldehyde <-> 2 H+ + NADH + Benzoate  (cytosol)
   Genes: OCPOBL_13455
   KEGG R01419, R01486; MetaNetX MNXR96365

3. cyclohexanol:NAD+ oxidoreductase, EC 1.1.1.245
   H+ + NADH + Cyclohexanone <-> NAD + Hexalin  (cytosol)
   Genes: OCPOBL_03325
   KEGG R02229; MetaNetX MNXR107392

4. Phenylethylalcohol:NAD+ oxidoreductase, EC 1.1.1.1
   NAD + 2-phenylethanol <-> H+ + NADH + alpha-Tolualdehyde  (cytosol)
   Genes: OCPOBL_15640
   KEGG R02611; MetaNetX MNXR95722

5. 4-Hydroxyphenylethanol:NAD+ oxidoreductase, EC 1.1.1.1
   NAD + Tyrosol <-> H+ + NADH + 4-Hydroxyphenylacetaldehyde  (cytosol)
   Genes: OCPOBL_15640
   KEGG R04304; MetaNetX MNXR108795

6. p-Methylbenzaldehyde:NADP+ oxidoreductase, EC 1.2.1.7
   H2O + NADP + p-Tolualdehyde <-> 2 H+ + NADPH + Toluate  (cytosol)
   Genes: OCPOBL_10960 or OCPOBL_13455
   KEGG R05289; MetaNetX MNXR109459

7. rxn03934, EC 1.2.1.7
   H2O + NADP + o-Tolualdehyde <-> 2 H+ + NADPH + o-Toluate  (cytosol)
   Genes: OCPOBL_10960 or OCPOBL_13455
   KEGG R05663; MetaNetX MNXR109745

8. rxn03935, EC 1.2.1.7
   H2O + NADP + m-Tolualdehyde <-> 2 H+ + NADPH + m-toluate  (cytosol)
   Genes: OCPOBL_10960 or OCPOBL_13455
   KEGG R05664; MetaNetX MNXR109746

9. 3-hydroxybenzaldehyde:NAD+ oxidoreductase, EC 1.2.1.64
   H2O + NAD + 3-Hydroxybenzaldehyde <-> 2 H+ + NADH + 3-Hydroxybenzoate  (cytosol)
   Genes: OCPOBL_13455
   KEGG R07667; MetaNetX MNXR111262

Genes: OCPOBL_13455, OCPOBL_03325, OCPOBL_15640, OCPOBL_10960

Subsystem: salicin biosynthesis